N-Glycan biosynthesis in Neosartorya fumigata (strain ATCC MYA-4609 / Af293 / CBS 101355 / FGSC A1100)
Subsystem of Path2Models BMID000000141325, a genome-scale metabolic model of Neosartorya fumigata (strain ATCC MYA-4609 / Af293 / CBS 101355 / FGSC A1100). It holds 23 reactions and 28 genes.
The model assigns no subsystems; reactions are grouped by the KEGG pathway of their KEGG reaction, so a group may be only a fragment of its pathway. Arrows are two-way because the pipeline did not curate directions.

- H2O + Dolichyl diphosphate ⇌ 2 H(+) + Dolichyl phosphate + phosphate in the intracellular. Dolichyl-diphosphate phosphohydrolase (EC 3.6.1.43), encoded by AFUA_6G04240.
- H(+) + GDP-alpha-D-mannose + Dolichyl phosphate ⇌ Dolichyl phosphate D-mannose + GDP(2-) in the intracellular. GDPmannose:dolichyl-phosphate O-beta-D-mannosyltransferase (EC 2.4.1.83), encoded by AFUA_1G03020 or AFUA_3G10400.
- Dolichyl phosphate + MNXM9273 ⇌ Dolichyl phosphate D-mannose + MNXM9265 in the intracellular. MNXR36298_i (EC 2.4.1.260), encoded by AFUA_4G12900.
- Dolichyl phosphate + MNXM9265 ⇌ Dolichyl phosphate D-mannose + MNXM9262 in the intracellular. R06259_c (EC 2.4.1.259), encoded by AFUA_1G13870.
- Dolichyl phosphate + MNXM9262 ⇌ Dolichyl phosphate D-mannose + (alpha-D-Mannosyl)4-beta-D-mannosyl-diacetylchitobiosyldiphosphodolichol in the intracellular. R06258_c (EC 2.4.1.258), encoded by alg3 [AFUA_5G11990].
- Dolichyl phosphate D-mannose + MNXM9273 ⇌ (alpha-D-Mannosyl)8-beta-D-mannosyl-diacetylchitobiosyldiphosphodolichol + Dolichyl phosphate in the intracellular. R06261_c (EC 2.4.1.261), encoded by AFUA_1G13870.
- Dolichyl phosphate + MNXM9336 ⇌ (alpha-D-Mannosyl)8-beta-D-mannosyl-diacetylchitobiosyldiphosphodolichol + Dolichyl beta-D-glucosyl phosphate in the intracellular. R06262_c (EC 2.4.1.267), encoded by AFUA_3G07700.
- UDP + Dolichyl beta-D-glucosyl phosphate ⇌ UDP-D-glucose(2-) + Dolichyl phosphate in the intracellular. UDPglucose:dolichyl-phosphate beta-D-glucosyltransferase (EC 2.4.1.117), encoded by AFUA_5G08210.
- UDP-N-acetyl-alpha-D-glucosamine(2-) + Dolichyl phosphate ⇌ UMP(2-) + N-Acetyl-D-glucosaminyldiphosphodolichol in the intracellular. UDP-N-acetyl-D-glucosamine:dolichyl-phosphate N-acetyl-D-glucosamine phosphotransferase (EC 2.7.8.15), encoded by AFUA_2G11240.
- H(+) + UDP + N,N'-Diacetylchitobiosyldiphosphodolichol ⇌ UDP-N-acetyl-alpha-D-glucosamine(2-) + N-Acetyl-D-glucosaminyldiphosphodolichol in the intracellular. UDP-N-acetyl-D-glucosamine:N-acetyl-D-glucosaminyl diphosphodolichol N-acetyl-D-glucosaminyltransferase (EC 2.4.1.141), encoded by AFUA_6G06940 or alg13 [AFUA_4G13400].
- Dolichyl phosphate + MNXM9308 ⇌ Dolichyl beta-D-glucosyl phosphate + MNXM9258 in the intracellular. R06264_c (EC 2.4.1.-, 2.4.1.256), encoded by alg10 [AFUA_2G11080].
- Dolichyl phosphate + MNXM9258 ⇌ Dolichyl beta-D-glucosyl phosphate + MNXM9336 in the intracellular. R06263_c (EC 2.4.1.265), encoded by AFUA_2G16790.
- H2O + Dolichyl beta-D-glucosyl phosphate ⇌ H(+) + D-glucopyranose + Dolichyl phosphate in the intracellular. Dolichyl-beta-D-glucosyl-phosphate dolichylphosphohydrolase (EC 3.1.4.48), encoded by AFUA_5G08210.
- H2O + MNXM9298 ⇌ D-glucopyranose + MNXM9295 in the intracellular. MNXR16404_i (EC 3.2.1.84), encoded by AFUA_5G03500.
- H2O + MNXM9295 ⇌ D-glucopyranose + MNXM6479 in the intracellular. MNXR16405_i (EC 3.2.1.84), encoded by AFUA_5G03500.
- 4 H2O + MNXM6479 ⇌ 4 D-mannopyranose + MNXM9328 in the intracellular. R05982_c (EC 3.2.1.113), encoded by msdS [AFUA_1G14560] or AFUA_4G10070 or AFUA_6G06790 or AFUA_6G12360.
- H2O + MNXM9288 ⇌ D-glucopyranose + MNXM9298 in the intracellular. MNXR16403_i (EC 3.2.1.106), encoded by cwh41 [AFUA_6G04210].
- GDP-alpha-D-mannose + MNXM9326 ⇌ GDP(2-) + (alpha-D-Mannosyl)4-beta-D-mannosyl-diacetylchitobiosyldiphosphodolichol in the intracellular. glycosyl transferase family 1 protein (EC 2.4.1.131), encoded by AFUA_1G06890.
- GDP(2-) + alpha-D-Mannosyl-beta-D-mannosyl-diacetylchitobiosyldiphosphodolichol ⇌ beta-D-Mannosyldiacetylchitobiosyldiphosphodolichol + GDP-alpha-D-mannose in the intracellular. GDPmannose:glycolipid 1,3-alpha-D-mannosyltransferase (EC 2.4.1.132), encoded by AFUA_5G13210.
- GDP(2-) + beta-D-Mannosyldiacetylchitobiosyldiphosphodolichol ⇌ N,N'-Diacetylchitobiosyldiphosphodolichol + GDP-alpha-D-mannose in the intracellular. GDPmannose:chitobiosyldiphosphodolichol beta-D-mannosyltransferase (EC 2.4.1.142), encoded by AFUA_6G14180.
- GDP-alpha-D-mannose + MNXM9296 ⇌ GDP(2-) + MNXM9326 in the intracellular. GDP-mannose:glycolipid 1,2-alpha-D-mannosyltransferase (EC 2.4.1.131), encoded by AFUA_1G06890.
- GDP(2-) + MNXM9296 ⇌ alpha-D-Mannosyl-beta-D-mannosyl-diacetylchitobiosyldiphosphodolichol + GDP-alpha-D-mannose in the intracellular. GDP-D-mannose:D-Man-alpha-(1->3)-D-Man-beta-(1->4)-D-GlcNAc-beta-(1->4)-D-GlcNAc-diphosphodolichol alpha-6-mannosyltransferase (EC 2.4.1.257), encoded by AFUA_5G13210.
- Dolichyl diphosphate + MNXM9288 ⇌ Protein asparagine + MNXM9308 in the intracellular. R05976_c (EC 2.4.99.18), encoded by AFUA_8G04430 or AFUA_1G03810 or AFUA_2G05790 or AFUA_2G06280 or AFUA_4G08660 or AFUA_5G08970.

Genes: AFUA_6G06940, alg13, AFUA_1G03020, AFUA_3G10400, AFUA_3G07700, AFUA_4G12900, AFUA_1G13870, alg3, AFUA_6G04240, msdS, AFUA_4G10070, AFUA_6G06790, AFUA_6G12360, AFUA_5G03500, cwh41, AFUA_1G06890, AFUA_8G04430, AFUA_1G03810, AFUA_2G05790, AFUA_2G06280, AFUA_4G08660, AFUA_5G08970, AFUA_5G08210, AFUA_5G13210, AFUA_6G14180, AFUA_2G11240, alg10, AFUA_2G16790